Cardiolipin Biosynthesis CL(10:0/17:0/i-18:0/i-19:0) (SMP0178545, PW180237)

Organism: Homo sapiens
Category: Metabolite Pathway / Metabolic

Summary
Cardiolipin (CL) is an important component of the inner mitochondrial membrane where it constitutes about 20% of the total lipid composition. It is essential for the optimal function of numerous enzymes that are involved in mitochondrial energy metabolism (Wikipedia). Cardiolipin biosynthesis occurs mainly in the mitochondria, but there also exists an alternative synthesis route for CDP-diacylglycerol that takes place in the endoplasmic reticulum. This second route may supplement this pathway. All membrane-localized enzymes are coloured dark green in the image. First, dihydroxyacetone phosphate (or glycerone phosphate) from glycolysis is used by the cytosolic enzyme glycerol-3-phosphate dehydrogenase [NAD(+)] to synthesize sn-glycerol 3-phosphate. Second, the mitochondrial outer membrane enzyme glycerol-3-phosphate acyltransferase esterifies an acyl-group to the sn-1 position of sn-glycerol 3-phosphate to form 1-acyl-sn-glycerol 3-phosphate (lysophosphatidic acid or LPA). Third, the enzyme 1-acyl-sn-glycerol-3-phosphate acyltransferase converts LPA into phosphatidic acid (PA or 1,2-diacyl-sn-glycerol 3-phosphate) by esterifying an acyl-group to the sn-2 position of the glycerol backbone. PA is then transferred to the inner mitochondrial membrane to continue cardiolipin synthesis. Fourth, magnesium-dependent phosphatidate cytidylyltransferase catalyzes the conversion of PA into CDP-diacylglycerol. Fifth, CDP-diacylglycerol--glycerol-3-phosphate 3-phosphatidyltransferase synthesizes phosphatidylglycerophosphate (PGP). Sixth, phosphatidylglycerophosphatase and protein-tyrosine phosphatase dephosphorylates PGP to form phosphatidylglycerol (PG). Last, cardiolipin synthase catalyzes the synthesis of cardiolipin by transferring a phosphatidyl group from a second CDP-diacylglycerol to PG. It requires a divalent metal cation cofactor.

Proteins
Glycerol-3-phosphate dehydrogenase [NAD(+)], cytoplasmic (GPD1, P21695); 1-Acyl-sn-glycerol-3-phosphate acyltransferase epsilon (AGPAT5, Q9NUQ2); Phosphatidate cytidylyltransferase 2 (CDS2, O95674); CDP-diacylglycerol--glycerol-3-phosphate 3-phosphatidyltransferase, mitochondrial (PGS1, Q32NB8); Phosphatidylglycerophosphatase and protein-tyrosine phosphatase 1 (PTPMT1, Q8WUK0); Cardiolipin synthase (CRLS1, Q9UJA2); Glycerol-3-phosphate acyltransferase

Genes in the diagram
GPAM

Metabolites
CDP-DG(i-18:0/i-19:0); Coenzyme A; Cytidine monophosphate; Cytidine triphosphate; Decanoyl-CoA; Dihydroxyacetone phosphate; Glycerol 3-phosphate; Heptadecanoyl-CoA; Hydrogen Ion; LysoPA(10:0/0:0); NAD; NADH; PA(10:0/17:0); PG(16:0/16:0); Phosphate; Pyrophosphate; Water

Reactions among these elements
1. Dihydroxyacetone phosphate + NADH => Glycerol 3-phosphate + NAD; catalyst: Glycerol-3-phosphate dehydrogenase [NAD(+)], cytoplasmic (GPD1)
2. Decanoyl-CoA + Glycerol 3-phosphate => Coenzyme A + LysoPA(10:0/0:0); catalyst: Glycerol-3-phosphate acyltransferase (GPAM), glycerol-3-phosphate acyltransferase
3. LysoPA(10:0/0:0) + Heptadecanoyl-CoA => Coenzyme A + PA(10:0/17:0); catalyst: 1-Acyl-sn-glycerol-3-phosphate acyltransferase epsilon

References
PMID 16678169, PMID 21173190, PMID 22409430, PMID 18238778, PMID 24549054, PMID 7772607, PMID 14702039, PMID 17974005